One subsystem of blankName (saracardoso/Metabolic_Models), a genome-scale metabolic model of Homo sapiens: 4034 reactions and 586 genes (part 1 of 21).

- glucosyl-(alpha-D-mannosyl)6-beta-D-mannosyl-diacetylchitobiosyl-L-asparagine (protein) [endoplasmic reticulum] -> glucosyl-(alpha-D-mannosyl)6-beta-D-mannosyl-diacetylchitobiosyl-L-asparagine (protein) [Golgi apparatus]. MAR07294, no gene assigned.
- (alpha-D-Glucosyl)3-(alpha-D-mannosyl)8-beta-D-mannosyl-diacetylchitobiosyl-L-asparagine (protein) [endoplasmic reticulum] -> (alpha-D-Glucosyl)3-(alpha-D-mannosyl)8-beta-D-mannosyl-diacetylchitobiosyl-L-asparagine (protein) [Golgi apparatus]. MAR07295, no gene assigned. Closed in the default model.
- (alpha-D-Glucosyl)2-(alpha-D-mannosyl)8-beta-D-mannosyl-diacetylchitobiosyl-L-asparagine (protein) [endoplasmic reticulum] -> (alpha-D-Glucosyl)2-(alpha-D-mannosyl)8-beta-D-mannosyl-diacetylchitobiosyl-L-asparagine (protein) [Golgi apparatus]. MAR07296, no gene assigned. Closed in the default model.
- (alpha-D-Glucosyl)-(alpha-D-mannosyl)8-beta-D-mannosyl-diacetylchitobiosyl-L-asparagine (protein) [endoplasmic reticulum] -> (alpha-D-Glucosyl)-(alpha-D-mannosyl)8-beta-D-mannosyl-diacetylchitobiosyl-L-asparagine (protein) [Golgi apparatus]. MAR07297, no gene assigned. Closed in the default model.
- glucosyl-(alpha-D-mannosyl)7-beta-D-mannosyl-diacetylchitobiosyl-L-asparagine, isoform B (protein) [endoplasmic reticulum] -> glucosyl-(alpha-D-mannosyl)7-beta-D-mannosyl-diacetylchitobiosyl-L-asparagine, isoform B (protein) [Golgi apparatus]. MAR07298, no gene assigned. Closed in the default model.
- glucosyl-(alpha-D-mannosyl)7-beta-D-mannosyl-diacetylchitobiosyl-L-asparagine, isoform C (protein) [endoplasmic reticulum] -> glucosyl-(alpha-D-mannosyl)7-beta-D-mannosyl-diacetylchitobiosyl-L-asparagine, isoform C (protein) [Golgi apparatus]. MAR07299, no gene assigned. Closed in the default model.
- (alpha-D-mannosyl)7-beta-D-mannosyl-diacetylchitobiosyl-L-asparagine, isoform B (protein) [endoplasmic reticulum] -> (alpha-D-mannosyl)7-beta-D-mannosyl-diacetylchitobiosyl-L-asparagine, isoform B (protein) [Golgi apparatus]. MAR07300, no gene assigned. Closed in the default model.
- (4Z,7Z,10Z,13Z,16Z,19Z)-docosahexaenoyl-CoA [cytosol] <-> (4Z,7Z,10Z,13Z,16Z,19Z)-docosahexaenoyl-CoA [peroxisome]. MAR02514, no gene assigned.
- (4Z,7Z,10Z,13Z,16Z)-docosapentaenoyl-CoA [cytosol] <-> (4Z,7Z,10Z,13Z,16Z)-docosapentaenoyl-CoA [peroxisome]. MAR02412, no gene assigned.
- acetyl-CoA [cytosol] <-> acetyl-CoA [peroxisome]. MAR03106, no gene assigned.
- phytanoyl-CoA [cytosol] <-> phytanoyl-CoA [peroxisome]. MAR03481, encoded by SCP2.
- 4(R),8-dimethyl-nonanoyl-CoA [cytosol] <-> 4(R),8-dimethyl-nonanoyl-CoA [peroxisome]. MAR03517, no gene assigned.
- 3alpha,7alpha,12alpha-trihydroxy-5beta-cholestanate [cytosol] -> 3alpha,7alpha,12alpha-trihydroxy-5beta-cholestanate [endoplasmic reticulum]. MAR01619 (EC 6.2.1.7), encoded by SLC27A5 or SLC27A2. PMID 12543708. Closed in the default model.
- 3alpha,7alpha,12alpha-trihydroxy-5beta-cholestanate [cytosol] -> 3alpha,7alpha,12alpha-trihydroxy-5beta-cholestanate [mitochondria]. MAR01620 (EC 6.2.1.7), encoded by SLC27A5 or SLC27A2. PMID 12543708. Closed in the default model.
- 3alpha,7alpha,12alpha-trihydroxy-5beta-cholestanate [mitochondria] -> 3alpha,7alpha,12alpha-trihydroxy-5beta-cholestanate [peroxisome]. Lipid, Flip-Flop Intracellular Transport (EC 2.3.1.21), no gene assigned. PMID 12840657. Closed in the default model.
- 3alpha,7alpha,12alpha-trihydroxy-5beta-cholestanate [cytosol] + ATP [cytosol] + H2O [cytosol] -> 3alpha,7alpha,12alpha-trihydroxy-5beta-cholestanate [peroxisome] + ADP [cytosol] + H+ [cytosol] + Pi [cytosol]. MAR01622, encoded by ABCD3. PMID 17173541. Closed in the default model.
- 3alpha,7alpha,12alpha-trihydroxy-5beta-cholestanate [cytosol] -> 3alpha,7alpha,12alpha-trihydroxy-5beta-cholestanate [peroxisome]. MAR01623, no gene assigned. Closed in the default model.
- 25(R)THCA-CoA [cytosol] <-> 25(R)THCA-CoA [peroxisome]. MAR01629 (EC 1.14.13.95), encoded by CYP8B1. PMID 12543708.
- 25(R)THCA-CoA [cytosol] <-> 25(R)THCA-CoA [mitochondria]. MAR01630 (EC 1.14.13.95), encoded by CYP8B1. PMID 12543708.
- 25(R)THCA-CoA [cytosol] -> 25(R)THCA-CoA [endoplasmic reticulum]. MAR01631 (EC 1.14.13.95), encoded by CYP8B1. PMID 12543708. Closed in the default model.
- 25(R)THCA-CoA [endoplasmic reticulum] + ATP [endoplasmic reticulum] + H2O [endoplasmic reticulum] -> 25(R)THCA-CoA [peroxisome] + ADP [endoplasmic reticulum] + H+ [endoplasmic reticulum] + Pi [endoplasmic reticulum]. Postulated Transport Reaction, no gene assigned. PMID 12543708, 17034878. Closed in the default model.
- cholate [peroxisome] -> cholate [cytosol]. MAR01665 (EC 6.2.1.7), encoded by SLC27A5 or SLC27A2. PMID 12543708. Closed in the default model.
- cholate [cytosol] -> cholate [endoplasmic reticulum]. MAR01850, no gene assigned. PMID 15975683. Closed in the default model.
- ATP [cytosol] + cholate [cytosol] + H2O [cytosol] -> ADP [cytosol] + cholate [extracellular] + H+ [cytosol] + Pi [cytosol]. MAR08658, encoded by ABCB11 or ABCC3. Closed in the default model.
- cholate [extracellular] + HCO3- [cytosol] -> cholate [cytosol] + HCO3- [extracellular]. MAR08659, encoded by SLCO1A2 or SLCO1B3 or SLCO1B1. Closed in the default model.
- GSH [cytosol] + HCO3- [cytosol] + lithocholate [extracellular] <-> GSH [extracellular] + HCO3- [extracellular] + lithocholate [cytosol]. MAR06060, encoded by SLCO1A2 and SLCO1B3. PMID 11076394, 11076396, 14579113.
- glycolithocholate [extracellular] + GSH [cytosol] + HCO3- [cytosol] <-> glycolithocholate [cytosol] + GSH [extracellular] + HCO3- [extracellular]. MAR06062, encoded by SLCO1A2 and SLCO1B3. PMID 11076394, 11076396, 14579113.
- bilirubin [extracellular] + GSH [cytosol] + HCO3- [cytosol] <-> bilirubin [cytosol] + GSH [extracellular] + HCO3- [extracellular]. MAR06095, encoded by SLCO1A2 and SLCO1B3. PMID 11076394, 11076396, 14579113.
- bilirubin [cytosol] <-> bilirubin [endoplasmic reticulum]. MAR04765, no gene assigned. PMID 12883891, 12856180, 11023036, 1554704, 18021224, 4553030, 793184, 8725559, 8781017, 12739169.
- bilirubin [cytosol] + Na+ [cytosol] -> bilirubin [endoplasmic reticulum] + Na+ [endoplasmic reticulum]. MAR05004, encoded by CP. PMID 11023036, 1554704, 18021224, 4553030, 8725559. Closed in the default model.
- GSH [cytosol] + HCO3- [cytosol] + triiodothyronine [extracellular] <-> GSH [extracellular] + HCO3- [extracellular] + triiodothyronine [cytosol]. MAR06099, encoded by SLCO1A2 and SLCO1B3. PMID 11076394, 11076396, 14579113.
- GSH [cytosol] + HCO3- [cytosol] + leukotriene C4 [extracellular] <-> GSH [extracellular] + HCO3- [extracellular] + leukotriene C4 [cytosol]. MAR06103, encoded by SLCO1B1. PMID 11076394, 11076396, 14579113.
- 20-hydroxy-arachidonate [cytosol] + GSH [extracellular] + HCO3- [extracellular] -> 20-hydroxy-arachidonate [extracellular] + GSH [cytosol] + HCO3- [cytosol]. MAR06220, encoded by SLCO2A1. PMID 11076394, 11076396, 14579113. Closed in the default model.
- ATP [cytosol] + GSH [cytosol] + H2O [cytosol] -> ADP [cytosol] + GSH [mitochondria] + H+ [cytosol] + Pi [cytosol]. MAR08771, no gene assigned. Closed in the default model.
- AKG [cytosol] + GSH [mitochondria] <-> AKG [mitochondria] + GSH [cytosol]. MAR06391, encoded by SLC25A11. PMID 15845418.
- AKG [cytosol] + L-2-aminoadipate [mitochondria] <-> AKG [mitochondria] + L-2-aminoadipate [cytosol]. MAR08022, encoded by SLC25A21.
- 2-oxoadipate [cytosol] + AKG [mitochondria] -> 2-oxoadipate [mitochondria] + AKG [cytosol]. MAR04237, encoded by SLC25A21. PMID 14598172. Closed in the default model.
- AKG [cytosol] + pyruvate [extracellular] -> AKG [extracellular] + pyruvate [cytosol]. MAR06014, encoded by SLC16A8 or SLC16A6 or SLC16A7 or SLC16A3 or SLC16A1 or SLC16A4 or SLC16A5. PMID 12739169. Closed in the default model.
- AKG [extracellular] + Na+ [extracellular] -> AKG [cytosol] + Na+ [cytosol]. MAR04933, encoded by SLC25A19. PMID 11287335, 11327718. Closed in the default model.
- acetate [extracellular] + AKG [cytosol] <-> acetate [cytosol] + AKG [extracellular]. MAR06022, encoded by SLC16A8 or SLC16A6 or SLC16A7 or SLC16A3 or SLC16A1 or SLC16A4 or SLC16A5. PMID 12739169.
- acetate [cytosol] + acetoacetate [extracellular] -> acetate [extracellular] + acetoacetate [cytosol]. MAR06001, encoded by SLC16A8 or SLC16A6 or SLC16A7 or SLC16A3 or SLC16A1 or SLC16A4 or SLC16A5. PMID 12739169. Closed in the default model.
- acetate [extracellular] + Na+ [extracellular] -> acetate [cytosol] + Na+ [cytosol]. MAR04934, no gene assigned. PMID 12107270, 12739169, 12829793, 17245649, 18375207, 8476015, 8557697, 9786900. Closed in the default model.
- acetate [cytosol] + pyruvate [extracellular] <-> acetate [extracellular] + pyruvate [cytosol]. MAR06015, encoded by SLC16A8 or SLC16A6 or SLC16A7 or SLC16A3 or SLC16A1 or SLC16A4 or SLC16A5. PMID 12739169.
- acetate [extracellular] + H+ [extracellular] -> acetate [cytosol] + H+ [cytosol]. MAR04935, encoded by SLC16A8 or SLC16A6 or SLC16A7 or SLC16A3 or SLC16A1 or SLC16A4 or SLC16A5. PMID 12107270, 12739169, 12829793, 17173541, 17245649, 18305372, 18375207, 8476015, 8557697, 9651205, 9786900. Closed in the default model.
- acetate [cytosol] + formate [extracellular] -> acetate [extracellular] + formate [cytosol]. MAR06031, encoded by SLC16A8 or SLC16A6 or SLC16A7 or SLC16A3 or SLC16A1 or SLC16A4 or SLC16A5. PMID 12739169. Closed in the default model.
- 2-hydroxybutyrate [cytosol] + acetate [extracellular] -> 2-hydroxybutyrate [extracellular] + acetate [cytosol]. MAR06008, encoded by SLC16A8 or SLC16A6 or SLC16A7 or SLC16A3 or SLC16A1 or SLC16A4 or SLC16A5. PMID 12739169. Closed in the default model.
- 2-hydroxybutyrate [cytosol] + formate [extracellular] <-> 2-hydroxybutyrate [extracellular] + formate [cytosol]. MAR06009, encoded by SLC16A8 or SLC16A6 or SLC16A7 or SLC16A3 or SLC16A1 or SLC16A4 or SLC16A5. PMID 12739169.
- (R)-3-hydroxybutanoate [cytosol] + 2-hydroxybutyrate [extracellular] -> (R)-3-hydroxybutanoate [extracellular] + 2-hydroxybutyrate [cytosol]. MAR06054, encoded by SLC16A8 or SLC16A6 or SLC16A7 or SLC16A3 or SLC16A1 or SLC16A4 or SLC16A5. PMID 12739169. Closed in the default model.
- (R)-3-hydroxybutanoate [extracellular] + H+ [extracellular] -> (R)-3-hydroxybutanoate [cytosol] + H+ [cytosol]. MAR05018, encoded by SLC16A8 or SLC16A6 or SLC16A7 or SLC16A3 or SLC16A1 or SLC16A4 or SLC16A5. PMID 12739169, 18305372. Closed in the default model.
- (R)-3-hydroxybutanoate [cytosol] + pyruvate [extracellular] -> (R)-3-hydroxybutanoate [extracellular] + pyruvate [cytosol]. MAR06021, encoded by SLC16A8 or SLC16A6 or SLC16A7 or SLC16A3 or SLC16A1 or SLC16A4 or SLC16A5. PMID 12739169. Closed in the default model.
- (R)-3-hydroxybutanoate [cytosol] + acetate [extracellular] <-> (R)-3-hydroxybutanoate [extracellular] + acetate [cytosol]. MAR06036, encoded by SLC16A8 or SLC16A6 or SLC16A7 or SLC16A3 or SLC16A1 or SLC16A4 or SLC16A5. PMID 12739169.
- acetate [cytosol] + propanoate [extracellular] -> acetate [extracellular] + propanoate [cytosol]. MAR06032, encoded by SLC16A8 or SLC16A6 or SLC16A7 or SLC16A3 or SLC16A1 or SLC16A4 or SLC16A5. PMID 12739169. Closed in the default model.
- acetate [extracellular] + L-lactate [cytosol] -> acetate [cytosol] + L-lactate [extracellular]. MAR06033, encoded by SLC16A8 or SLC16A6 or SLC16A7 or SLC16A3 or SLC16A1 or SLC16A4 or SLC16A5. PMID 12739169. Closed in the default model.
- acetate [cytosol] + butyrate [extracellular] -> acetate [extracellular] + butyrate [cytosol]. MAR06034, encoded by SLC16A8 or SLC16A6 or SLC16A7 or SLC16A3 or SLC16A1 or SLC16A4 or SLC16A5. PMID 12739169. Closed in the default model.
- butyrate [cytosol] + pyruvate [extracellular] -> butyrate [extracellular] + pyruvate [cytosol]. MAR06019, encoded by SLC16A8 or SLC16A6 or SLC16A7 or SLC16A3 or SLC16A1 or SLC16A4 or SLC16A5. PMID 12739169. Closed in the default model.
- butyrate [extracellular] -> butyrate [cytosol]. MAR00155, encoded by SLC27A6 or FABP3 or SLC27A1 or CD36 or SLC27A3 or FABP2 or FABP1 or FABP7 or FABP5 or SLC27A4 or FABP6 or FABP4 or FABP12 or FABP9. Closed in the default model.
- butyrate [cytosol] + formate [extracellular] -> butyrate [extracellular] + formate [cytosol]. MAR06039, encoded by SLC16A8 or SLC16A6 or SLC16A7 or SLC16A3 or SLC16A1 or SLC16A4 or SLC16A5. PMID 12739169. Closed in the default model.
- 2-hydroxybutyrate [cytosol] + butyrate [extracellular] -> 2-hydroxybutyrate [extracellular] + butyrate [cytosol]. MAR06012, encoded by SLC16A8 or SLC16A6 or SLC16A7 or SLC16A3 or SLC16A1 or SLC16A4 or SLC16A5. PMID 12739169. Closed in the default model.
- 2-hydroxybutyrate [extracellular] + H+ [extracellular] -> 2-hydroxybutyrate [cytosol] + H+ [cytosol]. MAR08075, encoded by SLC16A7 or SLC16A3 or SLC16A1. Closed in the default model.
- 2-hydroxybutyrate [cytosol] + acetoacetate [extracellular] -> 2-hydroxybutyrate [extracellular] + acetoacetate [cytosol]. MAR06006, encoded by SLC16A8 or SLC16A6 or SLC16A7 or SLC16A3 or SLC16A1 or SLC16A4 or SLC16A5. PMID 12739169. Closed in the default model.
- acetoacetate [cytosol] + pyruvate [extracellular] -> acetoacetate [extracellular] + pyruvate [cytosol]. MAR06000, encoded by SLC16A8 or SLC16A6 or SLC16A7 or SLC16A3 or SLC16A1 or SLC16A4 or SLC16A5. PMID 12739169. Closed in the default model.
- acetoacetate [extracellular] + H+ [extracellular] -> acetoacetate [cytosol] + H+ [cytosol]. MAR04976, encoded by SLC16A8 or SLC16A6 or SLC16A7 or SLC16A3 or SLC16A1 or SLC16A4 or SLC16A5. PMID 12107270, 12739169, 12829793, 17173541, 17245649, 18305372, 18375207, 8476015, 8557697, 9786900. Closed in the default model.
- acetoacetate [cytosol] + formate [extracellular] -> acetoacetate [extracellular] + formate [cytosol]. MAR06002, encoded by SLC16A8 or SLC16A6 or SLC16A7 or SLC16A3 or SLC16A1 or SLC16A4 or SLC16A5. PMID 12739169. Closed in the default model.
- acetoacetate [extracellular] + L-lactate [cytosol] -> acetoacetate [cytosol] + L-lactate [extracellular]. MAR06004, encoded by SLC16A8 or SLC16A6 or SLC16A7 or SLC16A3 or SLC16A1 or SLC16A4 or SLC16A5. PMID 12739169. Closed in the default model.
- acetoacetate [cytosol] + propanoate [extracellular] -> acetoacetate [extracellular] + propanoate [cytosol]. MAR06003, encoded by SLC16A8 or SLC16A6 or SLC16A7 or SLC16A3 or SLC16A1 or SLC16A4 or SLC16A5. PMID 12739169. Closed in the default model.
- acetoacetate [extracellular] + AKG [cytosol] <-> acetoacetate [cytosol] + AKG [extracellular]. MAR06025, encoded by SLC16A8 or SLC16A6 or SLC16A7 or SLC16A3 or SLC16A1 or SLC16A4 or SLC16A5. PMID 12739169.
- acetoacetate [cytosol] + retinoate [extracellular] -> acetoacetate [extracellular] + retinoate [cytosol]. MAR06005, encoded by SLC16A8 or SLC16A6 or SLC16A7 or SLC16A3 or SLC16A1 or SLC16A4 or SLC16A5. PMID 12739169. Closed in the default model.
- (R)-3-hydroxybutanoate [cytosol] + acetoacetate [extracellular] -> (R)-3-hydroxybutanoate [extracellular] + acetoacetate [cytosol]. MAR06047, encoded by SLC16A8 or SLC16A6 or SLC16A7 or SLC16A3 or SLC16A1 or SLC16A4 or SLC16A5. PMID 12739169. Closed in the default model.
- acetoacetate [cytosol] + butyrate [extracellular] -> acetoacetate [extracellular] + butyrate [cytosol]. MAR06046, encoded by SLC16A8 or SLC16A6 or SLC16A7 or SLC16A3 or SLC16A1 or SLC16A4 or SLC16A5. PMID 12739169. Closed in the default model.
- butyrate [cytosol] + propanoate [extracellular] -> butyrate [extracellular] + propanoate [cytosol]. MAR06043, encoded by SLC16A8 or SLC16A6 or SLC16A7 or SLC16A3 or SLC16A1 or SLC16A4 or SLC16A5. PMID 12739169. Closed in the default model.
- AKG [cytosol] + butyrate [extracellular] -> AKG [extracellular] + butyrate [cytosol]. MAR06027, encoded by SLC16A8 or SLC16A6 or SLC16A7 or SLC16A3 or SLC16A1 or SLC16A4 or SLC16A5. PMID 12739169. Closed in the default model.
- AKG [extracellular] + 3 Na+ [extracellular] -> AKG [cytosol] + 3 Na+ [cytosol]. MAR05992, encoded by SLC13A3. PMID 12739168, 12915942. Closed in the default model.
- AKG [cytosol] + formate [extracellular] <-> AKG [extracellular] + formate [cytosol]. MAR06023, encoded by SLC16A8 or SLC16A6 or SLC16A7 or SLC16A3 or SLC16A1 or SLC16A4 or SLC16A5. PMID 12739169.
- (R)-3-hydroxybutanoate [cytosol] + AKG [extracellular] -> (R)-3-hydroxybutanoate [extracellular] + AKG [cytosol]. MAR06029, encoded by SLC16A8 or SLC16A6 or SLC16A7 or SLC16A3 or SLC16A1 or SLC16A4 or SLC16A5. PMID 12739169. Closed in the default model.
- AKG [cytosol] + propanoate [extracellular] -> AKG [extracellular] + propanoate [cytosol]. MAR06024, encoded by SLC16A8 or SLC16A6 or SLC16A7 or SLC16A3 or SLC16A1 or SLC16A4 or SLC16A5. PMID 12739169. Closed in the default model.
- 2-hydroxybutyrate [cytosol] + AKG [extracellular] -> 2-hydroxybutyrate [extracellular] + AKG [cytosol]. MAR06030, encoded by SLC16A8 or SLC16A6 or SLC16A7 or SLC16A3 or SLC16A1 or SLC16A4 or SLC16A5. PMID 12739169. Closed in the default model.
- AKG [cytosol] + L-lactate [extracellular] -> AKG [extracellular] + L-lactate [cytosol]. MAR06026, encoded by SLC16A8 or SLC16A6 or SLC16A7 or SLC16A3 or SLC16A1 or SLC16A4 or SLC16A5. PMID 12739169. Closed in the default model.
- AKG [cytosol] + 4-hydroxy-2-quinolinecarboxylic acid [extracellular] <-> 4-hydroxy-2-quinolinecarboxylic acid [cytosol] + AKG [extracellular]. Transport of Kynurenic Acid, encoded by SLC22A8 or SLC22A6.
- 2-oxoadipate [cytosol] + AKG [extracellular] -> AKG [cytosol] + 2-oxoadipate [extracellular]. Transport of 2-Oxoadipate by Alpha-Ketoglutarate Antiport (EC 3.1.1.4), no gene assigned. Closed in the default model.
- AKG [cytosol] + retinoate [extracellular] -> AKG [extracellular] + retinoate [cytosol]. MAR06028, encoded by SLC16A8 or SLC16A6 or SLC16A7 or SLC16A3 or SLC16A1 or SLC16A4 or SLC16A5. PMID 12739169. Closed in the default model.
- AKG [extracellular] + homovanillate [cytosol] <-> AKG [cytosol] + homovanillate [extracellular]. Transport of Homovanillate by Oat3, encoded by SLC22A8. PMID 11967025, 12679720, 21865262.
- AKG [cytosol] + dehydroepiandrosterone sulfate [extracellular] -> AKG [extracellular] + dehydroepiandrosterone sulfate [cytosol]. MAR09623, encoded by SLC22A7 or SLC22A11. Closed in the default model.
- AKG [extracellular] + 3-Hydroxy-Glutarate [cytosol] <-> AKG [cytosol] + 3-Hydroxy-Glutarate [extracellular]. Transport of 3-Hydroxy-Glutarate, Extracellular, Antiport, encoded by SLC22A8.
- AKG [cytosol] + estrone 3-sulfate [extracellular] -> AKG [extracellular] + estrone 3-sulfate [cytosol]. MAR09624, encoded by SLC22A7 or SLC22A11. Closed in the default model.
- AKG [extracellular] + 2-Hydroxy-Glutarate [cytosol] -> AKG [cytosol] + 2-Hydroxy-Glutarate [extracellular]. Transport of 2-Hydroxy-Glutarate, Extracellular, Antiport, encoded by SLC22A8. Closed in the default model.
- AKG [cytosol] + succinate [mitochondria] -> AKG [mitochondria] + succinate [cytosol]. MAR04851, encoded by SLC25A10. PMID 14598172, 17173541, 18406340, 10585886, 4424886, 4441366, 5099217, 8329439. Closed in the default model.
- AKG [cytosol] + malate [mitochondria] <-> AKG [mitochondria] + malate [cytosol]. MAR04852, encoded by SLC25A11. PMID 14598172, 17173541, 18406340, 10585886, 4424886, 4441366, 5099217, 8329439.
- AKG [mitochondria] + citrate [cytosol] + H+ [cytosol] -> AKG [cytosol] + citrate [mitochondria] + H+ [mitochondria]. MAR06286, encoded by SLC25A1. PMID 14598172.
- AKG [cytosol] + Pi [mitochondria] -> AKG [mitochondria] + Pi [cytosol]. MAR06330, encoded by SLC25A10. PMID 14598172, 10585886, 4424886, 4441366, 5099217, 8329439. Closed in the default model.
- AKG [mitochondria] + H+ [cytosol] + isocitrate [cytosol] -> AKG [cytosol] + H+ [mitochondria] + isocitrate [mitochondria]. MAR06289, encoded by SLC25A1. PMID 14598172.
- AKG [cytosol] + isocitrate [peroxisome] -> AKG [peroxisome] + isocitrate [cytosol]. MAR00713, encoded by HIF1A. PMID 16919238, 14598172, 18406340, 8132483, 16919238, 17173541.
- citrate [cytosol] + isocitrate [mitochondria] <-> citrate [mitochondria] + isocitrate [cytosol]. MAR04972, encoded by SLC25A1. PMID 14598172.
- citrate [mitochondria] + H+ [mitochondria] + malate [cytosol] -> citrate [cytosol] + H+ [cytosol] + malate [mitochondria]. MAR04964, encoded by SLC25A1. PMID 14598172, 18406340, 8132483, 16919238, 17173541.
- citrate [mitochondria] + PEP [cytosol] <-> citrate [cytosol] + PEP [mitochondria]. MAR04971, encoded by SLC25A1. PMID 14598172.
- cis-aconitate [cytosol] + citrate [mitochondria] <-> cis-aconitate [mitochondria] + citrate [cytosol]. MAR06276, encoded by SLC25A1. PMID 14598172.
- cis-aconitate [cytosol] + isocitrate [mitochondria] <-> cis-aconitate [mitochondria] + isocitrate [cytosol]. MAR06277, encoded by SLC25A1. PMID 14598172.
- cis-aconitate [mitochondria] + PEP [cytosol] <-> cis-aconitate [cytosol] + PEP [mitochondria]. MAR06298, encoded by SLC25A1. PMID 14598172.
- AKG [mitochondria] + cis-aconitate [cytosol] + H+ [cytosol] -> AKG [cytosol] + cis-aconitate [mitochondria] + H+ [mitochondria]. MAR06293, encoded by SLC25A1. PMID 14598172.
- AKG [cytosol] -> AKG [peroxisome]. MAR07797, no gene assigned. Closed in the default model.
- AKG [cytosol] + isocitrate [mitochondria] <-> AKG [mitochondria] + isocitrate [cytosol]. Mitochondrial Carrier (Mc) Tcdb:2.A.29.7.2, encoded by SLC25A1. PMID 14598172, 16919238, 17173541, 18406340, 8132483.
- AKG [cytosol] + citrate [mitochondria] <-> AKG [mitochondria] + citrate [cytosol]. Mitochondrial Carrier (Mc) Tcdb:2.A.29.7.2, encoded by SLC25A1. PMID 14598172, 16919238, 17173541, 18406340, 8132483.
- AKG [cytosol] + cis-aconitate [mitochondria] <-> AKG [mitochondria] + cis-aconitate [cytosol]. Mitochondrial Carrier (Mc) Tcdb:2.A.29.7.2, encoded by SLC25A1. PMID 14598172, 16919238, 17173541, 18406340, 8132483.
- cis-aconitate [cytosol] + H+ [cytosol] + succinate [mitochondria] -> cis-aconitate [mitochondria] + H+ [mitochondria] + succinate [cytosol]. MAR06294, encoded by SLC25A1. PMID 14598172.
- cis-aconitate [mitochondria] + succinate [cytosol] <-> cis-aconitate [cytosol] + succinate [mitochondria]. Mitochondrial Carrier (Mc) Tcdb:2.A.29.7.2, encoded by SLC25A1. PMID 14598172, 16919238, 17173541, 18406340, 8132483.
- cis-aconitate [cytosol] + H+ [cytosol] + malate [mitochondria] -> cis-aconitate [mitochondria] + H+ [mitochondria] + malate [cytosol]. MAR06295, encoded by SLC25A1. PMID 14598172.
- cis-aconitate [mitochondria] + malate [cytosol] <-> cis-aconitate [cytosol] + malate [mitochondria]. Mitochondrial Carrier (Mc) Tcdb:2.A.29.7.2, encoded by SLC25A1. PMID 14598172, 16919238, 17173541, 18406340, 8132483.
- cis-aconitate [cytosol] + H+ [cytosol] + oxalate [mitochondria] -> cis-aconitate [mitochondria] + H+ [mitochondria] + oxalate [cytosol]. MAR06296, encoded by SLC25A1. PMID 14598172.
- cis-aconitate [mitochondria] + oxalate [cytosol] <-> cis-aconitate [cytosol] + oxalate [mitochondria]. Mitochondrial Carrier (Mc) Tcdb:2.A.29.7.2, encoded by SLC25A1. PMID 14598172, 16919238, 17173541, 18406340, 8132483.
- cis-aconitate [cytosol] + 3 Na+ [cytosol] -> 3 Na+ [extracellular] + cis-aconitate [extracellular]. Transport of Cis-Aconitate, Extracellular, no gene assigned. Closed in the default model.
- citrate [cytosol] + H+ [cytosol] + oxalate [mitochondria] -> citrate [mitochondria] + H+ [mitochondria] + oxalate [cytosol]. MAR06288, encoded by SLC25A1. PMID 14598172.
- citrate [mitochondria] -> citrate [cytosol]. MAR04957, no gene assigned. Closed in the default model.
- citrate [cytosol] + H+ [cytosol] + succinate [mitochondria] -> citrate [mitochondria] + H+ [mitochondria] + succinate [cytosol]. MAR06287, encoded by SLC25A1. PMID 14598172.
- citrate [cytosol] + malate [mitochondria] <-> citrate [mitochondria] + malate [cytosol]. Citrate Transport, Mitochondrial (EC 4.2.1.56), encoded by SLC25A1. PMID 14598172.
- citrate [cytosol] + succinate [mitochondria] <-> citrate [mitochondria] + succinate [cytosol]. Mitochondrial Carrier (Mc) Tcdb:2.A.29.7.2, encoded by SLC25A1. PMID 14598172, 16919238, 17173541, 18406340, 8132483.
- citrate [mitochondria] + oxalate [cytosol] <-> citrate [cytosol] + oxalate [mitochondria]. Mitochondrial Carrier (Mc) Tcdb:2.A.29.7.2, encoded by SLC25A1. PMID 14598172, 16919238, 17173541, 18406340, 8132483.
- H+ [cytosol] + isocitrate [cytosol] + oxalate [mitochondria] -> H+ [mitochondria] + isocitrate [mitochondria] + oxalate [cytosol]. MAR06292, encoded by SLC25A1. PMID 14598172.
- isocitrate [mitochondria] + PEP [cytosol] <-> isocitrate [cytosol] + PEP [mitochondria]. MAR06297, encoded by SLC25A1. PMID 14598172.
- H+ [cytosol] + isocitrate [cytosol] + succinate [mitochondria] -> H+ [mitochondria] + isocitrate [mitochondria] + succinate [cytosol]. MAR06290, encoded by SLC25A1. PMID 14598172.
- isocitrate [mitochondria] + malate [cytosol] <-> isocitrate [cytosol] + malate [mitochondria]. Mitochondrial Carrier (Mc) Tcdb:2.A.29.7.2, encoded by SLC25A1. PMID 14598172, 16919238, 17173541, 18406340, 8132483.
- H+ [cytosol] + isocitrate [cytosol] + malate [mitochondria] -> H+ [mitochondria] + isocitrate [mitochondria] + malate [cytosol]. MAR06291, encoded by SLC25A1. PMID 14598172.
- isocitrate [mitochondria] + succinate [cytosol] <-> isocitrate [cytosol] + succinate [mitochondria]. Mitochondrial Carrier (Mc) Tcdb:2.A.29.7.2, encoded by SLC25A1. PMID 14598172, 16919238, 17173541, 18406340, 8132483.
- isocitrate [cytosol] <-> isocitrate [peroxisome]. MAR06986, no gene assigned.
- isocitrate [mitochondria] + oxalate [cytosol] <-> isocitrate [cytosol] + oxalate [mitochondria]. Mitochondrial Carrier (Mc) Tcdb:2.A.29.7.2, encoded by SLC25A1. PMID 14598172, 16919238, 17173541, 18406340, 8132483.
- isocitrate [extracellular] <-> isocitrate [cytosol]. Transport of Isocitrate, no gene assigned.
- fumarate [cytosol] + succinate [mitochondria] -> fumarate [mitochondria] + succinate [cytosol]. MAR04854, encoded by SLC25A10. PMID 14598172, 17173541, 18406340, 10585886, 4424886, 4441366, 5099217, 8329439. Closed in the default model.
- fumarate [cytosol] + malate [mitochondria] <-> fumarate [mitochondria] + malate [cytosol]. MAR04855, encoded by SLC25A11. PMID 14598172, 17173541, 18406340, 10585886, 4424886, 4441366, 5099217, 8329439.
- malate [cytosol] + Pi [mitochondria] -> malate [mitochondria] + Pi [cytosol]. MAR04865, encoded by SLC25A10. PMID 14598172, 10585886, 4424886, 4441366, 5099217, 8329439. Closed in the default model.
- malate [mitochondria] + OAA [cytosol] -> malate [cytosol] + OAA [mitochondria]. MAR03949, no gene assigned. Closed in the default model.
- malate [cytosol] + sulfate [mitochondria] -> malate [mitochondria] + sulfate [cytosol]. MAR04867, encoded by SLC25A10. PMID 14598172, 10585886, 4424886, 4441366, 5099217, 8329439. Closed in the default model.
- 2 ATP [cytosol] + 2 H2O [cytosol] + sulfate [cytosol] -> 2 ADP [cytosol] + 2 H+ [cytosol] + 2 Pi [cytosol] + sulfate [extracellular]. MAR01913, no gene assigned. PMID 15297262. Closed in the default model.
- HCO3- [cytosol] + sulfate [extracellular] -> HCO3- [extracellular] + sulfate [cytosol]. MAR01914, encoded by SLC26A3 or SLC26A8 or SLC26A1 or SLC26A7 or SLC26A2 or SLC26A9 or SLC26A11. PMID 12759755. Closed in the default model.
- glutathionyl-leukotriene C4 [cytosol] + HCO3- [cytosol] + lithocholate [extracellular] <-> glutathionyl-leukotriene C4 [extracellular] + HCO3- [extracellular] + lithocholate [cytosol]. MAR06068, encoded by SLCO1A2 and SLCO1B3. PMID 11076394, 11076396, 14579113.
- glutathionyl-leukotriene C4 [cytosol] + HCO3- [cytosol] + taurolithocholate [extracellular] <-> glutathionyl-leukotriene C4 [extracellular] + HCO3- [extracellular] + taurolithocholate [cytosol]. MAR06071, encoded by SLCO1A2 and SLCO1B3. PMID 11076394, 11076396, 14579113.
- glutathionyl-leukotriene C4 [cytosol] + HCO3- [cytosol] + sulfoglycolithocholate [extracellular] <-> glutathionyl-leukotriene C4 [extracellular] + HCO3- [extracellular] + sulfoglycolithocholate [cytosol]. MAR06086, encoded by SLCO1A2 and SLCO1B3. PMID 11076394, 11076396, 14579113.
- glutathionyl-leukotriene C4 [cytosol] + HCO3- [cytosol] + sulfotaurolithocholate [extracellular] <-> glutathionyl-leukotriene C4 [extracellular] + HCO3- [extracellular] + sulfotaurolithocholate [cytosol]. MAR06089, encoded by SLCO1A2 and SLCO1B3. PMID 11076394, 11076396, 14579113.
- dehydroepiandrosterone sulfate [extracellular] + glutathionyl-leukotriene C4 [cytosol] + HCO3- [cytosol] <-> dehydroepiandrosterone sulfate [cytosol] + glutathionyl-leukotriene C4 [extracellular] + HCO3- [extracellular]. MAR06133, encoded by SLCO1B1. PMID 14579113, 11076396.
- dehydroepiandrosterone sulfate [cytosol] -> dehydroepiandrosterone sulfate [endoplasmic reticulum]. MAR07951, no gene assigned. Closed in the default model.
- ATP [cytosol] + dehydroepiandrosterone sulfate [cytosol] + H2O [cytosol] -> ADP [cytosol] + dehydroepiandrosterone sulfate [extracellular] + H+ [cytosol] + Pi [cytosol]. Dhea Transport by ABCa11, encoded by ABCC11. Closed in the default model.
- dehydroepiandrosterone sulfate [extracellular] + HCO3- [cytosol] + S-glutathionyl-2-4-dinitrobenzene [cytosol] -> dehydroepiandrosterone sulfate [cytosol] + HCO3- [extracellular] + S-glutathionyl-2-4-dinitrobenzene [extracellular]. MAR06134, encoded by SLCO1B1. PMID 14579113, 11076396. Closed in the default model.
- HCO3- [cytosol] + lithocholate [extracellular] + S-glutathionyl-ethacrynic acid [cytosol] <-> HCO3- [extracellular] + lithocholate [cytosol] + S-glutathionyl-ethacrynic acid [extracellular]. MAR06070, encoded by SLCO1A2 and SLCO1B3. PMID 11076394, 11076396, 14579113.
- HCO3- [cytosol] + S-glutathionyl-2-4-dinitrobenzene [cytosol] + tauroursodeoxycholate [extracellular] <-> HCO3- [extracellular] + S-glutathionyl-2-4-dinitrobenzene [extracellular] + tauroursodeoxycholate [cytosol]. MAR06081, encoded by SLCO1A2 and SLCO1B3. PMID 11076394, 11076396, 14579113.
- glycoursodeoxycholate [extracellular] + HCO3- [cytosol] + S-glutathionyl-2-4-dinitrobenzene [cytosol] <-> glycoursodeoxycholate [cytosol] + HCO3- [extracellular] + S-glutathionyl-2-4-dinitrobenzene [extracellular]. MAR06084, encoded by SLCO1A2 and SLCO1B3. PMID 11076394, 11076396, 14579113.
- HCO3- [cytosol] + S-glutathionyl-2-4-dinitrobenzene [cytosol] + thyroxine [extracellular] <-> HCO3- [extracellular] + S-glutathionyl-2-4-dinitrobenzene [extracellular] + thyroxine [cytosol]. MAR06112, encoded by SLCO1A2 and SLCO1B3. PMID 14579113, 11076396.
- estrone 3-sulfate [extracellular] + HCO3- [cytosol] + S-glutathionyl-2-4-dinitrobenzene [cytosol] <-> estrone 3-sulfate [cytosol] + HCO3- [extracellular] + S-glutathionyl-2-4-dinitrobenzene [extracellular]. MAR06131, encoded by SLCO1B1. PMID 14579113, 11076396.
- estrone 3-sulfate [cytosol] -> estrone 3-sulfate [endoplasmic reticulum]. MAR07944, no gene assigned. Closed in the default model.
- ATP [cytosol] + estrone 3-sulfate [cytosol] + H2O [cytosol] -> ADP [cytosol] + estrone 3-sulfate [extracellular] + H+ [cytosol] + Pi [cytosol]. Estrone-Sulphate Transport by ABCa11, encoded by ABCC11. Closed in the default model.
- estrone 3-sulfate [extracellular] + HCO3- [cytosol] -> estrone 3-sulfate [cytosol] + HCO3- [extracellular]. MAR06129, encoded by SLCO1A2 or SLCO4A1 or SLCO1B3 or SLCO1B1 or SLCO2B1 or SLCO1C1 or SLCO3A1. Closed in the default model.
- glutathionyl-leukotriene C4 [cytosol] + HCO3- [cytosol] + LTD4 [extracellular] <-> glutathionyl-leukotriene C4 [extracellular] + HCO3- [extracellular] + LTD4 [cytosol]. MAR06139, encoded by SLCO1B1. PMID 14579113, 11076396.
- 20-hydroxy-arachidonate [cytosol] + glutathionyl-leukotriene C4 [extracellular] + HCO3- [extracellular] -> 20-hydroxy-arachidonate [extracellular] + glutathionyl-leukotriene C4 [cytosol] + HCO3- [cytosol]. MAR06142, encoded by SLCO1B1. PMID 14579113, 11076396. Closed in the default model.
- glutathionyl-leukotriene C4 [cytosol] + HCO3- [cytosol] + noradrenaline [extracellular] -> glutathionyl-leukotriene C4 [extracellular] + HCO3- [extracellular] + noradrenaline [cytosol]. MAR01898, encoded by SLC7A9 or SLCO1A2 or SLCO1B3. PMID 14579113. Closed in the default model.
- 20-hydroxy-arachidonate [cytosol] + HCO3- [extracellular] + S-glutathionyl-2-4-dinitrobenzene [extracellular] -> 20-hydroxy-arachidonate [extracellular] + HCO3- [cytosol] + S-glutathionyl-2-4-dinitrobenzene [cytosol]. MAR06143, encoded by SLCO1B1. PMID 14579113, 11076396. Closed in the default model.
- HCO3- [cytosol] + taurocholate [extracellular] -> HCO3- [extracellular] + taurocholate [cytosol]. MAR01878, encoded by SLCO1A2 or SLCO4A1 or SLCO1B3 or SLCO1B1. Closed in the default model.
- 20-hydroxy-arachidonate [cytosol] + HCO3- [extracellular] + S-glutathionyl-ethacrynic acid [extracellular] -> 20-hydroxy-arachidonate [extracellular] + HCO3- [cytosol] + S-glutathionyl-ethacrynic acid [cytosol]. MAR06144, encoded by SLCO1B1. PMID 14579113, 11076396. Closed in the default model.
- HCO3- [cytosol] + noradrenaline [extracellular] + S-glutathionyl-2-4-dinitrobenzene [cytosol] -> HCO3- [extracellular] + noradrenaline [cytosol] + S-glutathionyl-2-4-dinitrobenzene [extracellular]. MAR01899, encoded by SLC7A9 or SLCO1A2 or SLCO1B3. PMID 14579113. Closed in the default model.
- HCO3- [cytosol] + leukotriene F4 [extracellular] + S-glutathionyl-2-4-dinitrobenzene [cytosol] <-> HCO3- [extracellular] + leukotriene F4 [cytosol] + S-glutathionyl-2-4-dinitrobenzene [extracellular]. MAR06158, encoded by SLCO1B1. PMID 14579113, 11076396.
- HCO3- [cytosol] + prostaglandin B2 [extracellular] + S-glutathionyl-2-4-dinitrobenzene [cytosol] <-> HCO3- [extracellular] + prostaglandin B2 [cytosol] + S-glutathionyl-2-4-dinitrobenzene [extracellular]. MAR06173, encoded by SLCO1B1. PMID 14579113, 11076396.
- HCO3- [cytosol] + prostaglandin D2 [extracellular] + S-glutathionyl-2-4-dinitrobenzene [cytosol] <-> HCO3- [extracellular] + prostaglandin D2 [cytosol] + S-glutathionyl-2-4-dinitrobenzene [extracellular]. MAR06185, encoded by SLCO1B1. PMID 14579113, 11076396.
- HCO3- [cytosol] + prostaglandin F1alpha [extracellular] + S-glutathionyl-2-4-dinitrobenzene [cytosol] <-> HCO3- [extracellular] + prostaglandin F1alpha [cytosol] + S-glutathionyl-2-4-dinitrobenzene [extracellular]. MAR06197, encoded by SLCO1B1. PMID 14579113, 11076396.
- GSH [cytosol] + HCO3- [cytosol] + leukotriene B4 [extracellular] <-> GSH [extracellular] + HCO3- [extracellular] + leukotriene B4 [cytosol]. MAR06222, encoded by SLCO2A1. PMID 11076394, 11076396, 14579113.
- chloride [cytosol] + H+ [cytosol] + HCO3- [extracellular] + Na+ [extracellular] <-> chloride [extracellular] + H+ [extracellular] + HCO3- [cytosol] + Na+ [cytosol]. Bicarbonate Transport (HCl/ (Hcl/NaHCO3 Exchange), encoded by SLC4A8 or SLC4A10. PMID 14722772.
- 2 chloride [extracellular] + K+ [extracellular] + Na+ [extracellular] -> 2 chloride [cytosol] + K+ [cytosol] + Na+ [cytosol]. MAR04956, encoded by SLC12A2 or SLC12A1. PMID 12739168, 8640224. Closed in the default model.
- chloride [cytosol] + K+ [cytosol] -> chloride [extracellular] + K+ [extracellular]. MAR05990, encoded by SLC12A7 or SLC12A4 or SLC12A5 or SLC12A6. PMID 12739168, 8663127. Closed in the default model.
- chloride [extracellular] + 2 Na+ [extracellular] + taurine [extracellular] -> chloride [cytosol] + 2 Na+ [cytosol] + taurine [cytosol]. MAR05454, encoded by SLC6A6. PMID 12719981.
- betaine [extracellular] + chloride [extracellular] + Na+ [extracellular] <-> betaine [cytosol] + chloride [cytosol] + Na+ [cytosol]. Betaine Transport by Bgt, encoded by SLC6A12.
- betaine [cytosol] -> betaine [mitochondria]. MAR08890, no gene assigned. Closed in the default model.
- chloride [cytosol] + 3 Na+ [cytosol] + 2-methylbutyrylglycine [cytosol] -> chloride [extracellular] + 3 Na+ [extracellular] + 2-methylbutyrylglycine [extracellular]. 2-Methylbutyrylglycine Transport, Extracellular, encoded by SLC6A5. PMID 16899062, 2345678, 15817498, 12719981. Closed in the default model.
- chloride [extracellular] + glycine [extracellular] + 2 Na+ [extracellular] -> chloride [cytosol] + glycine [cytosol] + 2 Na+ [cytosol]. MAR05455, encoded by SLC6A9 or SLC6A14. PMID 12719981. Closed in the default model.
- chloride [cytosol] + 3 Na+ [cytosol] + 3-methylcrotonoylglycine [cytosol] -> chloride [extracellular] + 3 Na+ [extracellular] + 3-methylcrotonoylglycine [extracellular]. 3-Methyl-Crotonyl-Glycine Transport, Extracellular, encoded by SLC6A5. PMID 20649585, 12719981. Closed in the default model.
- chloride [extracellular] + glycine [extracellular] + 3 Na+ [extracellular] -> chloride [cytosol] + glycine [cytosol] + 3 Na+ [cytosol]. MAR05457, encoded by SLC6A5. Closed in the default model.
- chloride [cytosol] + 3 Na+ [cytosol] + isovalerylglycine [cytosol] <-> chloride [extracellular] + 3 Na+ [extracellular] + isovalerylglycine [extracellular]. Isovalerylglycine Transport, Extracellular, encoded by SLC6A5. PMID 20649585, 12719981.
- chloride [extracellular] -> chloride [cytosol]. MAR06058, encoded by SLC26A7 or SLC26A9. PMID 12811560. Closed in the default model.

Subsystem: Transport reactions